Alanine, aspartate and glutamate metabolism - Peptoniphilus sp. GNH
KEGG pathway amei00250
Organism: Peptoniphilus sp. GNH (Prokaryotes > Bacteria > other Bacillota > Peptoniphilus)
Projected from a reference pathway through KEGG orthologs, so not all of it need apply to this organism.
Class: Metabolism > Amino acid metabolism

Reactions:
* L-Glutamate <=> Ammonia + 2-Oxoglutarate. L-Glutamate + NADP+ + H2O <=> 2-Oxoglutarate + Ammonia + NADPH + H+ (R00248, EC 1.4.1.4). Catalysed by glutamate dehydrogenase (NADP+): gdhA (LV469_07990).
* L-Glutamate => L-Glutamine. ATP + L-Glutamate + Ammonia <=> ADP + Orthophosphate + L-Glutamine (R00253, EC 6.3.1.2). Catalysed by glutamine synthetase: LV469_07270.
* L-Glutamine => D-Glucosamine 6-phosphate. L-Glutamine + D-Fructose 6-phosphate <=> L-Glutamate + D-Glucosamine 6-phosphate (R00768, EC 2.6.1.16). Catalysed by glutamine---fructose-6-phosphate transaminase (isomerizing): glmS (LV469_01585).
* L-Glutamine => 5-Phosphoribosylamine. 5-Phosphoribosylamine + Diphosphate + L-Glutamate <=> L-Glutamine + 5-Phospho-alpha-D-ribose 1-diphosphate + H2O (R01072, EC 2.4.2.14). Catalysed by amidophosphoribosyltransferase: purF (LV469_05535).
* L-Aspartate <=> Oxaloacetate. L-Aspartate + 2-Oxoglutarate <=> Oxaloacetate + L-Glutamate (R00355, EC 2.6.1.1). Catalysed by aspartate aminotransferase: LV469_06885.
* L-Aspartate => L-Asparagine. ATP + L-Aspartate + Ammonia <=> AMP + Diphosphate + L-Asparagine (R00483, EC 6.3.1.1). Catalysed by aspartate--ammonia ligase: asnA (LV469_01925).
* L-Aspartate <=> D-Aspartate (R00491, EC 5.1.1.13). Catalysed by aspartate racemase: LV469_06575.
* L-Aspartate => N-Carbamoyl-L-aspartate. Carbamoyl phosphate + L-Aspartate <=> Orthophosphate + N-Carbamoyl-L-aspartate (R01397, EC 2.1.3.2). Catalysed by aspartate carbamoyltransferase catalytic subunit: pyrB (LV469_06820); aspartate carbamoyltransferase regulatory subunit: LV469_06825.

Other genes on the map:
* LV469_04630: bifunctional dihydroorotate dehydrogenase
